# Valine, leucine and isoleucine biosynthesis - Pseudomonas sp. AN-1
KEGG pathway psao00290
Organism: Pseudomonas sp. AN-1 (Prokaryotes > Bacteria > other Gammaproteobacteria > Pseudomonas)
Genes are placed on KEGG's reference pathway by orthology. The organism may not use every step.
Only part of this genome's gene assignments is listed here.
Class: Metabolism > Amino acid metabolism

Valine/isoleucine biosynthesis, pyruvate => valine / 2-oxobutanoate => isoleucine (module M00019, complete in this genome)
1) Pyruvate => (S)-2-Acetolactate. (S)-2-Acetolactate + CO2 <=> 2 Pyruvate (R00226, EC 2.2.1.6). Catalysed by acetolactate synthase I/II/III large subunit: SK095_12345; acetolactate synthase I/III small subunit: ilvN (SK095_12340).
2) (S)-2-Acetolactate <=> 3-Hydroxy-3-methyl-2-oxobutanoic acid (R05071, EC 1.1.1.86). Catalysed by ketol-acid reductoisomerase: ilvC (SK095_12335).
3) 3-Hydroxy-3-methyl-2-oxobutanoic acid <=> (R)-2,3-Dihydroxy-3-methylbutanoate. (R)-2,3-Dihydroxy-3-methylbutanoate + NADP+ <=> 3-Hydroxy-3-methyl-2-oxobutanoic acid + NADPH + H+ (R04440, EC 1.1.1.86). Catalysed by ketol-acid reductoisomerase: ilvC.
  Alternative to steps 2-3: (S)-2-Acetolactate => (R)-2,3-Dihydroxy-3-methylbutanoate. (R)-2,3-Dihydroxy-3-methylbutanoate + NADP+ <=> (S)-2-Acetolactate + NADPH + H+ (R04439, EC 1.1.1.86). Catalysed by ketol-acid reductoisomerase: ilvC.
4) (R)-2,3-Dihydroxy-3-methylbutanoate => 3-Methyl-2-oxobutanoic acid. (R)-2,3-Dihydroxy-3-methylbutanoate <=> 3-Methyl-2-oxobutanoic acid + H2O (R04441, EC 4.2.1.9). Catalysed by dihydroxy-acid dehydratase: ilvD (SK095_13595).
5) 3-Methyl-2-oxobutanoic acid => L-Valine. L-Valine + 2-Oxoglutarate <=> 3-Methyl-2-oxobutanoic acid + L-Glutamate (R01214, EC 2.6.1.42). Catalysed by branched-chain amino acid aminotransferase: SK095_18475.
6) New starting compound: 2-Oxobutanoate => (S)-2-Aceto-2-hydroxybutanoate. Pyruvate + 2-Oxobutanoate <=> (S)-2-Aceto-2-hydroxybutanoate + CO2 (R08648, EC 2.2.1.6). Catalysed by acetolactate synthase I/II/III large subunit: SK095_12345; acetolactate synthase I/III small subunit: ilvN.
7) (S)-2-Aceto-2-hydroxybutanoate <=> (R)-3-Hydroxy-3-methyl-2-oxopentanoate (R05069, EC 1.1.1.86). Catalysed by ketol-acid reductoisomerase: ilvC.
8) (R)-3-Hydroxy-3-methyl-2-oxopentanoate <=> (R)-2,3-Dihydroxy-3-methylpentanoate. (R)-2,3-Dihydroxy-3-methylpentanoate + NADP+ <=> (R)-3-Hydroxy-3-methyl-2-oxopentanoate + NADPH + H+ (R05068, EC 1.1.1.86). Catalysed by ketol-acid reductoisomerase: ilvC.
9) (R)-2,3-Dihydroxy-3-methylpentanoate => (S)-3-Methyl-2-oxopentanoic acid. (R)-2,3-Dihydroxy-3-methylpentanoate <=> (S)-3-Methyl-2-oxopentanoic acid + H2O (R05070, EC 4.2.1.9). Catalysed by dihydroxy-acid dehydratase: ilvD.
10) (S)-3-Methyl-2-oxopentanoic acid => L-Isoleucine. L-Isoleucine + 2-Oxoglutarate <=> (S)-3-Methyl-2-oxopentanoic acid + L-Glutamate (R02199, EC 2.6.1.42). Catalysed by branched-chain amino acid aminotransferase: SK095_18475.

Leucine biosynthesis, 2-oxoisovalerate => 2-oxoisocaproate (module M00432, complete in this genome)
1) 3-Methyl-2-oxobutanoic acid + Acetyl-CoA => alpha-Isopropylmalate. alpha-Isopropylmalate + CoA <=> Acetyl-CoA + 3-Methyl-2-oxobutanoic acid + H2O (R01213, EC 2.3.3.13). Catalysed by 2-isopropylmalate synthase: leuA (SK095_11485), SK095_12280.
2) alpha-Isopropylmalate <=> (2R,3S)-3-Isopropylmalate. alpha-Isopropylmalate <=> 2-Isopropylmaleate + H2O (R03968, EC 4.2.1.33). Catalysed by 3-isopropylmalate/(R)-2-methylmalate dehydratase large subunit: leuC (SK095_09130); 3-isopropylmalate/(R)-2-methylmalate dehydratase small subunit: leuD (SK095_09125). Then: (2R,3S)-3-Isopropylmalate <=> 2-Isopropylmaleate + H2O (R04001, EC 4.2.1.33). Catalysed by 3-isopropylmalate/(R)-2-methylmalate dehydratase large subunit: leuC; 3-isopropylmalate/(R)-2-methylmalate dehydratase small subunit: leuD.
3) (2R,3S)-3-Isopropylmalate => 4-Methyl-2-oxopentanoate. (2R,3S)-3-Isopropylmalate + NAD+ <=> (2S)-2-Isopropyl-3-oxosuccinate + NADH + H+ (R04426, EC 1.1.1.85). Catalysed by 3-isopropylmalate dehydrogenase: leuB (SK095_09120). Then: 4-Methyl-2-oxopentanoate + CO2 <=> (2S)-2-Isopropyl-3-oxosuccinate (R01652). Non-enzymatic.

Isoleucine biosynthesis, pyruvate => 2-oxobutanoate (module M00535, partly present)
1) Pyruvate => (R)-2-Methylmalate. Reaction R07399.
2) (R)-2-Methylmalate => 2-Methylmaleate. (R)-2-Methylmalate <=> 2-Methylmaleate + H2O (R03896, EC 4.2.1.35). Catalysed by 3-isopropylmalate/(R)-2-methylmalate dehydratase large subunit: leuC; 3-isopropylmalate/(R)-2-methylmalate dehydratase small subunit: leuD.
3) 2-Methylmaleate => D-erythro-3-Methylmalate. 2-Methylmaleate + H2O <=> D-erythro-3-Methylmalate (R03898, EC 4.2.1.35). Catalysed by 3-isopropylmalate/(R)-2-methylmalate dehydratase large subunit: leuC; 3-isopropylmalate/(R)-2-methylmalate dehydratase small subunit: leuD.
4) D-erythro-3-Methylmalate => 2-Oxobutanoate. 2-Oxobutanoate + CO2 + NADH + H+ <=> D-erythro-3-Methylmalate + NAD+ (R00994, EC 1.1.1.85). Catalysed by 3-isopropylmalate dehydrogenase: leuB.

Further reactions
  L-Threonine => 2-Oxobutanoate. L-Threonine <=> 2-Oxobutanoate + Ammonia (R00996, EC 4.3.1.19). Catalysed by threonine dehydratase: ilvA (SK095_17205).
  3-Methyl-2-oxobutanoic acid <=> L-Valine. L-Valine + Pyruvate <=> 3-Methyl-2-oxobutanoic acid + L-Alanine (R01215, EC 2.6.1.66). Catalysed by alanine-synthesizing transaminase: SK095_07020.
  3-Methyl-2-oxobutanoic acid => L-Valine. L-Valine + H2O + NAD+ <=> 3-Methyl-2-oxobutanoic acid + Ammonia + NADH + H+ (R01434, EC 1.4.1.9). Catalysed by leucine dehydrogenase: SK095_11230, SK095_18195.
  (S)-3-Methyl-2-oxopentanoic acid => L-Isoleucine. L-Isoleucine + NAD+ + H2O <=> (S)-3-Methyl-2-oxopentanoic acid + Ammonia + NADH + H+ (R02196, EC 1.4.1.9). Catalysed by leucine dehydrogenase: SK095_11230, SK095_18195.
  L-Leucine <=> 4-Methyl-2-oxopentanoate. L-Leucine + H2O + NAD+ <=> 4-Methyl-2-oxopentanoate + Ammonia + NADH + H+ (R01088, EC 1.4.1.9). Catalysed by leucine dehydrogenase: SK095_11230, SK095_18195.
  L-Leucine <=> 4-Methyl-2-oxopentanoate. L-Leucine + 2-Oxoglutarate <=> 4-Methyl-2-oxopentanoate + L-Glutamate (R01090, EC 2.6.1.42). Catalysed by branched-chain amino acid aminotransferase: SK095_18475.

Modules complete in this genome
  Valine/isoleucine biosynthesis, pyruvate => valine / 2-oxobutanoate => isoleucine (M00019)
  Isoleucine biosynthesis, threonine => 2-oxobutanoate => isoleucine (M00570)
  Leucine biosynthesis, 2-oxoisovalerate => 2-oxoisocaproate (M00432)
